GCA_025147325.1 (dienerlab/2026_strain_course): tetracenomycin C biosynthesis
Organism: an organism or community that the file does not name
3 reactions and 5 genes.

- H+ + Malonyl-CoA -> CO2 + Acetyl-CoA in the cytosol. malonyl-CoA carboxy-lyase (acetyl-CoA-forming) (EC 4.1.1.9), encoded by CP102262_1_558 or CP102262_1_775.
- Methylmalonyl-CoA -> CO2 + Propionyl-CoA in the cytosol. Methylmalonyl-CoA carboxy-lyase (EC 4.1.1.9), encoded by ((CP102262_1_1468 or CP102262_1_2868) and CP102262_1_2865) or CP102262_1_558 or CP102262_1_775.
- H+ + L-methylmalonyl-CoA -> CO2 + Propionyl-CoA in the cytosol. methylmalonyl-CoA carboxy-lyase (EC 4.1.1.9), encoded by ((CP102262_1_1468 or CP102262_1_2868) and CP102262_1_2865) or CP102262_1_558 or CP102262_1_775.